One subsystem of PlantCoreMetabolism v1.3.0 (cropsinsilico/tissue-specific-FBA-models), a genome-scale metabolic model of an organism or community that the file does not name: 3 reactions and 14 genes.

- 0.09 OXIDIZED-GLUTATHIONE + 0.91 OXIDIZED-GLUTATHIONE + NADPH + 1.09 H+ => NADP + 2 GSH in the mitochondrion. GLUTATHIONE-REDUCT-NADPH-RXN:Glutathione reductase (NADPH) (EC 1.8.1.7), encoded by Glyma.10G032100 or Glyma.05G163500 or Glyma.02G142000 or Glyma.07G250600 or Glyma.02G074200 or Glyma.16G155700 or Glyma.02G141800.
- HYDROGEN-PEROXIDE + 2 GSH => 0.09 OXIDIZED-GLUTATHIONE + 0.09 H+ + 2 H2O + 0.91 OXIDIZED-GLUTATHIONE in the plastid. GLUTATHIONE-PEROXIDASE-RXN:NIL (EC 1.11.1.9), encoded by Glyma.03G151500 or Glyma.02G149100 or Glyma.05G207200 or Glyma.19G154100 or Glyma.10G024600 or Glyma.01G219500 or Glyma.14G030900.
- 0.09 OXIDIZED-GLUTATHIONE + 0.91 OXIDIZED-GLUTATHIONE + 1.09 H+ + NADPH => 2 GSH + NADP in the plastid. GLUTATHIONE-REDUCT-NADPH-RXN:Glutathione reductase (NADPH) (EC 1.8.1.7), encoded by Glyma.10G032100 or Glyma.05G163500 or Glyma.02G142000 or Glyma.07G250600 or Glyma.02G074200 or Glyma.16G155700 or Glyma.02G141800.

Subsystem: glutathioneredoxreactionsI